Caffeine metabolism in Mycobacterium marinum (strain ATCC BAA-535 / M)
Subsystem of Path2Models BMID000000140869, a genome-scale metabolic model of Mycobacterium marinum (strain ATCC BAA-535 / M). It holds 1 reaction and 1 gene.
The model assigns no subsystems; reactions are grouped by the KEGG pathway of their KEGG reaction, so a group may be only a fragment of its pathway. Arrows are two-way because the pipeline did not curate directions.

- 1,7-dimethylxanthine <-> 5-acetamido-6-formamido-3-methyluracil in the intracellular. R07940 (EC 2.3.1.5), encoded by MMAR_5055.